One subsystem of AGORA2 Citrobacter nov ERR2221352, a genome-scale metabolic model of Citrobacter nov ERR2221352, version 2.01: 17 reactions and 20 genes.

reaction | equation | compartment | EC | gene rule | PMID
arabinose-5-phosphate isomerase | D-ribulose 5-phosphate(2-) <-> D-Arabinose 5-phosphate | cytosol | 5.3.1.13 | ERR2221352.contigs.RAST.CDS.144 or ERR2221352.contigs.RAST.CDS.1055 | -
altronate hydrolase | D-Altronate -> 2-Dehydro-3-deoxy-D-gluconate + H2O | cytosol | 4.2.1.7 | ERR2221352.contigs.RAST.CDS.955 | -
2-dehydro-3-deoxygluconokinase | 2-Dehydro-3-deoxy-D-gluconate + ATP -> 2-Dehydro-3-deoxy-D-gluconate 6-phosphate + ADP + H+ | cytosol | 2.7.1.178, 2.7.1.45 | ERR2221352.contigs.RAST.CDS.1144 | -
L-arabinose isomerase | L-arabinose <-> L-Ribulose | cytosol | 5.3.1.4 | ERR2221352.contigs.RAST.CDS.2459 | -
glucuronate isomerase (D-glucuronate) | D-glucuronate <-> D-Fructuronate | cytosol | 5.3.1.12 | ERR2221352.contigs.RAST.CDS.956 | -
Mannonate oxidoreductase | D-Mannonate + NAD+ <-> D-Fructuronate + H+ + NADH | cytosol | 1.1.1.57 | ERR2221352.contigs.RAST.CDS.2604 or ERR2221352.contigs.RAST.CDS.4259 or ERR2221352.contigs.RAST.CDS.3237 | -
glucuronate isomerase (D-galacturonate) | D-Galacturonate <-> D-Tagaturonate | cytosol | 5.3.1.12 | ERR2221352.contigs.RAST.CDS.956 | -
tagaturonate reductase | D-Altronate + NAD+ <-> H+ + NADH + D-Tagaturonate | cytosol | 1.1.1.58 | ERR2221352.contigs.RAST.CDS.3483 or ERR2221352.contigs.RAST.CDS.2572 | -
3-keto-L-gulonate 6-phosphate decarboxylase | 3-keto-L-gulonate-6-phosphate + H+ -> CO2 + L-Xylulose 5-phosphate | cytosol | 4.1.1.85 | ERR2221352.contigs.RAST.CDS.2737 | -
L-ribulose-5-phosphate 3-epimerase | L-Ribulose 5-phosphate <-> L-Xylulose 5-phosphate | cytosol | 5.1.3.22, 5.-.-.- | ERR2221352.contigs.RAST.CDS.2736 | -
Lacaldehyde reductase (R-propane-1,2-diol forming), NADPH | H+ + (R)-lactaldehyde + NADPH <-> (R)-propane-1,2-diol + NADP+ | cytosol | 1.1.1.21 | ERR2221352.contigs.RAST.CDS.4064 | -
D-mannonate hydrolyase | D-Mannonate -> 2-Dehydro-3-deoxy-D-gluconate + H2O | cytosol | 4.2.1.8 | ERR2221352.contigs.RAST.CDS.4258 or ERR2221352.contigs.RAST.CDS.2605 | -
L-ribulose-phosphate 4-epimerase | L-Ribulose 5-phosphate <-> D-xylulose 5-phosphate(2-) | cytosol | 5.1.3.4 | ERR2221352.contigs.RAST.CDS.2460 | -
Rhamnulokinase | ATP + L-xylulose <-> ADP + H+ + L-Xylulose 1-phosphate | cytosol | 2.7.1.5 | ERR2221352.contigs.RAST.CDS.1514 | -
xylose isomerase | aldehydo-D-xylose <-> D-xylulose | cytosol | 5.3.1.5 | ERR2221352.contigs.RAST.CDS.1250 | -
3-Dehydro-L-gulonate:NAD+ 2-oxidoreductase | 3-dehydro-L-gulonate + NADP+ <-> (4R,5S)-4,5,6-trihydroxy-2,3-dioxohexanoate + H+ + NADPH | cytosol | 1.1.1.130 | ERR2221352.contigs.RAST.CDS.1258 | -
2,3 dioxo-L-gulonate reductase | (4R,5S)-4,5,6-trihydroxy-2,3-dioxohexanoate + H+ + NADH -> 3-dehydro-L-gulonate + NAD+ | cytosol | 1.1.1.- | ERR2221352.contigs.RAST.CDS.1258 | -

Genes: ERR2221352.contigs.RAST.CDS.1258, ERR2221352.contigs.RAST.CDS.144, ERR2221352.contigs.RAST.CDS.1055, ERR2221352.contigs.RAST.CDS.955, ERR2221352.contigs.RAST.CDS.2459, ERR2221352.contigs.RAST.CDS.1144, ERR2221352.contigs.RAST.CDS.956, ERR2221352.contigs.RAST.CDS.2737, ERR2221352.contigs.RAST.CDS.4064, ERR2221352.contigs.RAST.CDS.2604, ERR2221352.contigs.RAST.CDS.4259, ERR2221352.contigs.RAST.CDS.3237, ERR2221352.contigs.RAST.CDS.4258, ERR2221352.contigs.RAST.CDS.2605, ERR2221352.contigs.RAST.CDS.2736, ERR2221352.contigs.RAST.CDS.2460, ERR2221352.contigs.RAST.CDS.1514, ERR2221352.contigs.RAST.CDS.3483, ERR2221352.contigs.RAST.CDS.2572, ERR2221352.contigs.RAST.CDS.1250

Subsystem: Pentose and glucuronate interconversions